One subsystem of Lactobacillus plantarum strain Lp1612 (Tjmoutinho/Lactobacillus), a genome-scale metabolic model of Lactiplantibacillus plantarum: 3 reactions and 2 genes.
The model file names no subsystems; reactions are grouped by the subsystem or pathway that their identifiers have in BiGG, VMH, KEGG or MetaCyc, so a group may be only a fragment of its pathway.

1. L-3-Aminobutyryl-CoA ammonia-lyase, EC 4.3.1.14
   L-3-Aminobutyryl-CoA ⇌ NH3 + H+ + Crotonyl-CoA  (cytosol)
   Genes: 1590_._181_._peg_._2337

2. 6-Amino-2-oxohexanoate cyclation
   2-Oxo-6-aminocaproate → H2O + H+ + delta1-Piperideine-2-carboxylate  (cytosol)

3. N2-(D-1-carboxylethyl)-L-lysine:NADP+ oxidoreductase (L-lysine-forming), EC 1.5.1.16
   H2O + NADP + Lysopine ⇌ NADPH + Pyruvate + L-Lysine + H+  (cytosol)
   Genes: 1590_._181_._peg_._2695

Subsystem: Lysine degradation